# Biotin metabolism - Thermotoga maritima Tma100
KEGG pathway tmq00780
Organism: Thermotoga maritima Tma100 (Prokaryotes > Bacteria > Thermotogota > Thermotoga)
Projected from a reference pathway through KEGG orthologs, so not all of it need apply to this organism.
Class: Metabolism > Metabolism of cofactors and vitamins

Pimeloyl-ACP biosynthesis, BioC-BioH pathway, malonyl-ACP => pimeloyl-ACP (module M00572, partly present)
1. Malonyl-[acyl-carrier protein] => Malonyl-[acp] methyl ester. Reaction R09543. No gene is listed for this step.
2. Malonyl-[acp] methyl ester => 3-Ketoglutaryl-[acp] methyl ester. Malonyl-[acp] methyl ester + Malonyl-[acyl-carrier protein] <=> 3-Ketoglutaryl-[acp] methyl ester + CO2 + Acyl-carrier protein (R10115, EC 2.3.1.179). Catalysed by 3-oxoacyl-[acyl-carrier-protein] synthase II: THMB_0821.
3. 3-Ketoglutaryl-[acp] methyl ester => 3-Hydroxyglutaryl-[acp] methyl ester. 3-Ketoglutaryl-[acp] methyl ester + NADPH + H+ <=> 3-Hydroxyglutaryl-[acp] methyl ester + NADP+ (R10116, EC 1.1.1.100). Catalysed by 3-oxoacyl-[acyl-carrier protein] reductase: THMB_1194, THMB_1766.
4. 3-Hydroxyglutaryl-[acp] methyl ester => Enoylglutaryl-[acp] methyl ester. 3-Hydroxyglutaryl-[acp] methyl ester <=> Enoylglutaryl-[acp] methyl ester + H2O (R10117, EC 4.2.1.59). Catalysed by 3-hydroxyacyl-[acyl-carrier-protein] dehydratase: THMB_0820.
5. Enoylglutaryl-[acp] methyl ester => Glutaryl-[acp] methyl ester. Reaction R10118. No gene is listed for this step.
6. Glutaryl-[acp] methyl ester => 3-Ketopimeloyl-[acp] methyl ester. Glutaryl-[acp] methyl ester + Malonyl-[acyl-carrier protein] <=> 3-Ketopimeloyl-[acp] methyl ester + CO2 + Acyl-carrier protein (R10119, EC 2.3.1.179). Catalysed by 3-oxoacyl-[acyl-carrier-protein] synthase II: THMB_0821.
7. 3-Ketopimeloyl-[acp] methyl ester => 3-Hydroxypimeloyl-[acp] methyl ester. 3-Ketopimeloyl-[acp] methyl ester + NADPH + H+ <=> 3-Hydroxypimeloyl-[acp] methyl ester + NADP+ (R10120, EC 1.1.1.100). Catalysed by 3-oxoacyl-[acyl-carrier protein] reductase: THMB_1194, THMB_1766.
8. 3-Hydroxypimeloyl-[acp] methyl ester => Enoylpimeloyl-[acp] methyl ester. 3-Hydroxypimeloyl-[acp] methyl ester <=> Enoylpimeloyl-[acp] methyl ester + H2O (R10121, EC 4.2.1.59). Catalysed by 3-hydroxyacyl-[acyl-carrier-protein] dehydratase: THMB_0820.
9. Enoylpimeloyl-[acp] methyl ester => Pimeloyl-[acyl-carrier protein] methyl ester. Reaction R10122. No gene is listed for this step.
10. Pimeloyl-[acyl-carrier protein] methyl ester => Pimeloyl-[acyl-carrier protein]. Reaction R09725. No gene is listed for this step.

Further reactions
* Dethiobiotin => Biotin. Dethiobiotin + Sulfur donor + 2 S-Adenosyl-L-methionine + 2 e- + 2 H+ <=> Biotin + 2 L-Methionine + 2 5'-Deoxyadenosine (R01078, EC 2.8.1.6). Catalysed by biotin synthase: THMB_1294.
* Biotin => Biotinyl-5'-AMP. ATP + Biotin <=> Diphosphate + Biotinyl-5'-AMP (R01074, EC 6.3.4.15). Catalysed by BirA family transcriptional regulator, biotin operon repressor / biotin---[acetyl-CoA-carboxylase] ligase: THMB_0231.
* Biotinyl-5'-AMP => Holo-[carboxylase]. Biotinyl-5'-AMP + Apo-[carboxylase] <=> AMP + Holo-[carboxylase] (R05145, EC 6.3.4.15). Catalysed by BirA family transcriptional regulator, biotin operon repressor / biotin---[acetyl-CoA-carboxylase] ligase: THMB_0231.
